Glutathione metabolism in Escherichia coli KTE203
Subsystem of AGORA2 Escherichia coli KTE203, a genome-scale metabolic model of Escherichia coli KTE203, version 2.01. It holds 11 reactions and 25 genes.

reaction | equation | compartment | EC | gene rule | PMID
AMPTASECG: Alanyl Aminopeptidase (Cys-Gly) | L-cysteinylglycine + H2O => L-cysteine + Glycine | cytosol | 3.4.11.1, 3.4.11.2, 3.4.11.23, 3.4.13.-, 3.4.13.18 | (A15G_RS15390 or WP_001018194.1) or A15G_RS16770 or A15G_RS04770 or A15G_RS11780 or A15G_RS14970 or A15G_RS12300 or (WP_000133582.1 or A15G_RS04135) or (A15G_RS12300 or A15G_RS16580) | -
GLUCYS: Gamma-Glutamylcysteine Synthetase | ATP + L-cysteine + L-glutamate => ADP + gamma-L-Glutamyl-L-cysteine + H+ + phosphate | cytosol | 6.3.2.2 | WP_000611802.1 or WP_001130618.1 or A15G_RS03480 | -
GTHS: Glutathione Synthetase | ATP + gamma-L-Glutamyl-L-cysteine + Glycine => ADP + Reduced glutathione + H+ + phosphate | cytosol | 6.3.2.3 | A15G_RS02130 or WP_000593273.1 | -
GOR: Glutathione: 15-HPETE oxidoreductase | 15(S)-HPETE(1-) + 2 Reduced glutathione <=> Oxidized glutathione + H2O + (15S)-15-Hydroxy-5,8,11-cis-13-trans-eicosatetraenoate | cytosol | - | WP_001154187.1 or A15G_RS07920 | -
GTHRD: glutathione disulfide reductase | 2 Reduced glutathione + NADP+ <=> Oxidized glutathione + H+ + NADPH | cytosol | 1.8.1.7 | A15G_RS20630 or WP_000160807.1 | -
GTHP: Glutathione Peroxidase | 2 Reduced glutathione + Hydrogen peroxide => Oxidized glutathione + 2 H2O | cytosol | 1.11.1.9 | (WP_001154187.1 or A15G_RS07920) or (A15G_RS07920 or WP_001154187.1) | -
OPAHir: 5-Oxoproline Amidohydrolase (ATP-Hydrolysing) (Ir) | 5-oxoprolinate + ATP + 2 H2O => ADP + L-glutamate + H+ + phosphate | cytosol | 3.5.2.9 | WP_000105566.1 or A15G_RS02170 | -
5GLUP5T1: (5-Glutamyl)-peptide:amino-acid 5-glutamyltransferase | L-3-Cyanoalanine + L-glutamate + H+ <=> gamma-Glutamyl-beta-cyanoalanine + H2O | cytosol | 2.3.2.2 | A15G_RS20885 or WP_000595084.1 | -
5GLUP5T2: (5-Glutamyl)-peptide:amino-acid 5-glutamyltransferase | L-3-Cyanoalanine + L-glutamate + 2 H+ => gamma-Glutamyl-3-aminopropiononitrile + CO2 + H2O | cytosol | 2.3.2.2 | WP_000595084.1 or A15G_RS20885 | -
GGTA: Gamma-glutamyltransferase | L-cysteinylglycine + L-glutamate => Reduced glutathione + H2O | cytosol | 2.3.2.2 | A15G_RS20885 or WP_000595084.1 | -
TPTHOR: trypanothione:hydroperoxide oxidoreductase | N1,N8-Bis(glutathionyl)spermidine + Hydroperoxide <=> H2O + ROH + Trypanothione disulfide | cytosol | - | WP_000152300.1 or WP_001068682.1 | -

Genes: A15G_RS20885, WP_000595084.1, A15G_RS15390, WP_001018194.1, A15G_RS16770, A15G_RS04770, A15G_RS11780, A15G_RS14970, A15G_RS12300, WP_000133582.1, A15G_RS04135, A15G_RS16580, WP_000611802.1, WP_001130618.1, A15G_RS03480, WP_001154187.1, A15G_RS07920, A15G_RS20630, WP_000160807.1, A15G_RS02130, WP_000593273.1, WP_000105566.1, A15G_RS02170, WP_000152300.1, WP_001068682.1